One subsystem of glu_ana (SBRG/MetPath), a genome-scale metabolic model of Escherichia coli str. K-12 substr. MG1655: 22 reactions and 33 genes.

1. Enolase, EC 4.2.1.11
   D-Glycerate 2-phosphate ⇌ H2O + Phosphoenolpyruvate  (cytosol)
   Genes: eno

2. Pyruvate kinase, EC 2.7.1.40
   ADP + H+ + Phosphoenolpyruvate → ATP + Pyruvate  (cytosol)
   Genes: pykA or pykF

3. Pyruvate dehydrogenase, EC 1.2.1, 1.2.1.51, 1.2.4.1
   CoA + NAD+ + Pyruvate → Acetyl-CoA + CO2 + NADH  (cytosol)
   Genes: aceE and aceF and lpd

4. Phosphoenolpyruvate synthase, EC 2.7.9.2
   ATP + H2O + Pyruvate → AMP + 2 H+ + Phosphoenolpyruvate + Phosphate  (cytosol)
   Genes: ppsA

5. Glucose-1-phosphatase, EC 3.1.3.10
   D-Glucose 1-phosphate + H2O → D-Glucose + Phosphate  (periplasm)
   Genes: agp

6. Phosphoglycerate mutase, EC 5.4.2.1, 5.4.2.11, 5.4.2.12
   D-Glycerate 2-phosphate ⇌ 3-Phospho-D-glycerate  (cytosol)
   Genes: gpmM or ytjC or gpmA

7. Phosphoglycerate kinase, EC 2.7.2.3
   3-Phospho-D-glycerate + ATP ⇌ 3-Phospho-D-glyceroyl phosphate + ADP  (cytosol)
   Genes: pgk

8. Glyceraldehyde-3-phosphate dehydrogenase, EC 1.2.1.12, 1.2.1.59
   Glyceraldehyde 3-phosphate + NAD+ + Phosphate ⇌ 3-Phospho-D-glyceroyl phosphate + H+ + NADH  (cytosol)
   Genes: gapA

9. Fructose 6-phosphate aldolase, EC 4.1.2
   D-Fructose 6-phosphate ⇌ Dihydroxyacetone + Glyceraldehyde 3-phosphate  (cytosol)
   Genes: fsaA or fsaB

10. Fructose-bisphosphate aldolase, EC 4.1.2.13
   D-Fructose 1,6-bisphosphate ⇌ Dihydroxyacetone phosphate + Glyceraldehyde 3-phosphate  (cytosol)
   Genes: fbaB or ydjI or fbaA

11. Triose-phosphate isomerase, EC 5.3.1.1
   Dihydroxyacetone phosphate ⇌ Glyceraldehyde 3-phosphate  (cytosol)
   Genes: tpiA

12. Fructose-bisphosphatase, EC 3.1.3.11
   D-Fructose 1,6-bisphosphate + H2O → D-Fructose 6-phosphate + Phosphate  (cytosol)
   Genes: glpX or fbp or yggF

13. Phosphofructokinase, EC 2.7.1.11
   ATP + D-Fructose 6-phosphate → ADP + D-Fructose 1,6-bisphosphate + H+  (cytosol)
   Genes: pfkA or pfkB

14. Glucose-6-phosphate isomerase, EC 5.3.1.9
   D-Glucose 6-phosphate ⇌ D-Fructose 6-phosphate  (cytosol)
   Genes: pgi

15. Glucose-6-phosphate phosphatase, EC 3.1.3.58, 3.1.3.9
   D-Glucose 6-phosphate + H2O → D-Glucose + Phosphate  (cytosol)
   Genes: ybiV

16. Hexokinase (D-glucose:ATP), EC 2.7.1.1, 2.7.1.2
   ATP + D-Glucose → ADP + D-Glucose 6-phosphate + H+  (cytosol)
   Genes: glk

17. 1,4-alpha-glucan branching enzyme (glycogen -> bglycogen), EC 2.4.1.18
   Glycogen → Branching glycogen  (cytosol)
   Genes: glgB

18. Glycogen phosphorylase, EC 2.4.1.1
   Branching glycogen + Phosphate → D-Glucose 1-phosphate  (cytosol)
   Genes: malP or glgP

19. Glucose-1-phosphate adenylyltransferase, EC 2.7.7.27
   ATP + D-Glucose 1-phosphate + H+ → ADPglucose + Diphosphate  (cytosol)
   Genes: glgC

20. Glycogen synthase (ADPGlc), EC 2.4.1.21
   ADPglucose → ADP + Glycogen + H+  (cytosol)
   Genes: glgA

21. Glycogen phosphorylase
   Glycogen + Phosphate → D-Glucose 1-phosphate  (cytosol)
   Genes: glgP or malP

22. Glycogen debranching enzyme (bglycogen -> glycogen), EC 2.4.1.18
   Branching glycogen → Glycogen  (cytosol)
   Genes: glgX

Subsystem: Glycolysis/Gluconeogenesis